# Cardiolipin Biosynthesis CL(15:0/15:0/18:1(9Z)/18:1(11Z)) (SMP0097715, PW098738)

Organism: Drosophila melanogaster
Category: Metabolic

## Summary
Cardiolipin (CL) is an important component of the inner mitochondrial membrane where it constitutes about 20% of the total lipid composition. It is essential for the optimal function of numerous enzymes that are involved in mitochondrial energy metabolism (Wikipedia). Cardiolipin biosynthesis occurs mainly in the mitochondria, but there also exists an alternative synthesis route for CDP-diacylglycerol that takes place in the endoplasmic reticulum. This second route may supplement this pathway. All membrane-localized enzymes are coloured dark green in the image. First, dihydroxyacetone phosphate (or glycerone phosphate) from glycolysis is used by the cytosolic enzyme glycerol-3-phosphate dehydrogenase [NAD(+)] to synthesize sn-glycerol 3-phosphate. Second, the mitochondrial outer membrane enzyme glycerol-3-phosphate acyltransferase esterifies an acyl-group to the sn-1 position of sn-glycerol 3-phosphate to form 1-acyl-sn-glycerol 3-phosphate (lysophosphatidic acid or LPA). Third, the enzyme 1-acyl-sn-glycerol-3-phosphate acyltransferase converts LPA into phosphatidic acid (PA or 1,2-diacyl-sn-glycerol 3-phosphate) by esterifying an acyl-group to the sn-2 position of the glycerol backbone. PA is then transferred to the inner mitochondrial membrane to continue cardiolipin synthesis. Fourth, magnesium-dependent phosphatidate cytidylyltransferase catalyzes the conversion of PA into CDP-diacylglycerol. Fifth, CDP-diacylglycerol--glycerol-3-phosphate 3-phosphatidyltransferase synthesizes phosphatidylglycerophosphate (PGP). Sixth, phosphatidylglycerophosphatase and protein-tyrosine phosphatase dephosphorylates PGP to form phosphatidylglycerol (PG). Last, cardiolipin synthase catalyzes the synthesis of cardiolipin by transferring a phosphatidyl group from a second CDP-diacylglycerol to PG. It requires a divalent metal cation cofactor.

## Proteins
Phosphatidate cytidylyltransferase (CdsA-RA, B6IDT4); BcDNA.GH07066 (mino, Q9Y137); 1-acyl-sn-glycerol-3-phosphate acyltransferase (Agpat1, Q9VYJ4); Glycerol-3-phosphate dehydrogenase [NAD(+)], cytoplasmic (Gpdh, Q9VML0); CDP-diacylglycerol--glycerol-3-phosphate 3-phosphatidyltransferase (PL D, Q9VE36); Phosphatidylglycerophosphatase and protein-tyrosine phosphatase 1 (PTPMT1, Q9VCI6); Probable cardiolipin synthase (CMP-forming) (CLS, Q9VBN4)

## Metabolites
CDP-DG(15:0/15:0); CDP-DG(18:1(9Z)/18:1(11Z)); CL(15:0/15:0/18:1(9Z)/18:1(11Z)); Coenzyme A; Cytidine monophosphate; Cytidine triphosphate; Dihydroxyacetone phosphate; Glycerol 3-phosphate; Hydrogen Ion; LPA(15:0/0:0); NAD; NADH; PA(15:0/15:0); PG(15:0/15:0); PGP(15:0/15:0); Pentadecanoyl-CoA; Phosphate; Pyrophosphate; Water

## Reactions
1. NADH + Dihydroxyacetone phosphate + Hydrogen Ion => NAD + Glycerol 3-phosphate; catalyst: Glycerol-3-phosphate dehydrogenase [NAD(+)], cytoplasmic (Gpdh)
2. Pentadecanoyl-CoA + Glycerol 3-phosphate => Coenzyme A + LPA(15:0/0:0); catalyst: BcDNA.GH07066 (mino)
3. Pentadecanoyl-CoA + LPA(15:0/0:0) => Coenzyme A + PA(15:0/15:0); catalyst: 1-acyl-sn-glycerol-3-phosphate acyltransferase (Agpat1)
4. Transport: PA(15:0/15:0) [Mitochondrial Outer Membrane] => PA(15:0/15:0) [Mitochondrial Inner Membrane]
5. Cytidine triphosphate + PA(15:0/15:0) => CDP-DG(15:0/15:0) + Pyrophosphate; catalyst: Phosphatidate cytidylyltransferase (CdsA-RA); EC 2.7.7.41
6. CDP-DG(15:0/15:0) + Glycerol 3-phosphate => Cytidine monophosphate + PGP(15:0/15:0); catalyst: CDP-diacylglycerol--glycerol-3-phosphate 3-phosphatidyltransferase (PL D); EC 2.7.8.5
7. Water + PGP(15:0/15:0) => PG(15:0/15:0) + Phosphate; catalyst: Phosphatidylglycerophosphatase and protein-tyrosine phosphatase 1 (PTPMT1)
8. CDP-DG(18:1(9Z)/18:1(11Z)) + PG(15:0/15:0) => Cytidine monophosphate + CL(15:0/15:0/18:1(9Z)/18:1(11Z)); catalyst: Probable cardiolipin synthase (CMP-forming) (CLS)

## Linked pathways
Glycolysis via Dihydroxyacetone phosphate